AGORA2 Staphylococcus aureus M0946: Glycerophospholipid metabolism (part 2 of 2)
Organism: Staphylococcus aureus M0946
160 reactions and 22 genes.

82. isotetradecanoyl-CDPdiacylglycerolsn-glycerol-3-phosphate 3-phosphatidyltransferase (PGSAI14), EC 2.7.8.5
   CDP-1,2-diisotetradecanoylglycerol (12-methyl-tridecanoyl, iso-C14) + Glycerol 3-phosphate → CMP + H+ + Phosphatidylglycerophosphate (12-methyltridecanoyl, iso-C14)  (cytosol)
   Genes: WUK_RS14620

83. isopentadecanoyl-glycerol-3-phosphate O-acyltransferase (G3PATI15), EC 2.3.1.15
   Glycerol 3-phosphate + H+ + fa3coa,Iso-C15:0 CoA Isopentadecanoyl-CoA → 1-isopentadecanoyl-sn-glycerol 3-phosphate (13-methyl-tetradecanoyl, iso-C15) + CoA  (cytosol)
   Genes: WUK_RS14890 and WUK_RS14135

84. isopentadecanoyl-1-acylglycerol-3-phosphate O-acyltransferase (ACOAAGPATI15), EC 2.3.1.51
   1-isopentadecanoyl-sn-glycerol 3-phosphate (13-methyl-tetradecanoyl, iso-C15) + fa3coa,Iso-C15:0 CoA Isopentadecanoyl-CoA → CoA + H+ + 1,2-diisopentadecanoyl-sn-glycerol 3-phosphate (13-methyl-tetradecanoyl, iso-C15)  (cytosol)
   Genes: WUK_RS11985

85. isopentadecanoyl-phosphatidate cytidylyltransferase (DASYNI15), EC 2.7.7.41
   CTP + H+ + 1,2-diisopentadecanoyl-sn-glycerol 3-phosphate (13-methyl-tetradecanoyl, iso-C15) → CDP-1,2-diisopentadecanoylglycerol (13-methyl-tetradecanoyl, iso-C15) + Diphosphate  (cytosol)
   Genes: WUK_RS14730

86. isopentadecanoyl-CDPdiacylglycerolsn-glycerol-3-phosphate 3-phosphatidyltransferase (PGSAI15), EC 2.7.8.5
   CDP-1,2-diisopentadecanoylglycerol (13-methyl-tetradecanoyl, iso-C15) + Glycerol 3-phosphate → CMP + H+ + Phosphatidylglycerophosphate (13-methyltetradecanoyl, iso-C15)  (cytosol)
   Genes: WUK_RS14620

87. isohexadecanoyl-glycerol-3-phosphate O-acyltransferase (G3PATI16), EC 2.3.1.15
   Glycerol 3-phosphate + H+ + fa6coa,Iso-C16:0 CoA Isohexadecanoyl-CoA → 1-isohexadecanoyl-sn-glycerol 3-phosphate (14-methyl-pentadecanoyl, iso-C16) + CoA  (cytosol)
   Genes: WUK_RS14890 and WUK_RS14135

88. isohexadecanoyl-1-acylglycerol-3-phosphate O-acyltransferase (ACOAAGPATI16), EC 2.3.1.51
   1-isohexadecanoyl-sn-glycerol 3-phosphate (14-methyl-pentadecanoyl, iso-C16) + fa6coa,Iso-C16:0 CoA Isohexadecanoyl-CoA → CoA + H+ + 1,2-diisohexadecanoyl-sn-glycerol 3-phosphate (14-methyl-pentadecanoyl, iso-C16)  (cytosol)
   Genes: WUK_RS11985

89. isohexadecanoyl-phosphatidate cytidylyltransferase (DASYNI16), EC 2.7.7.41
   CTP + H+ + 1,2-diisohexadecanoyl-sn-glycerol 3-phosphate (14-methyl-pentadecanoyl, iso-C16) → CDP-1,2-diisohexadecanoylglycerol (14-methyl-pentadecanoyl, iso-C16) + Diphosphate  (cytosol)
   Genes: WUK_RS14730

90. isohexadecanoyl-CDPdiacylglycerolsn-glycerol-3-phosphate 3-phosphatidyltransferase (PGSAI16), EC 2.7.8.5
   CDP-1,2-diisohexadecanoylglycerol (14-methyl-pentadecanoyl, iso-C16) + Glycerol 3-phosphate → CMP + H+ + Phosphatidylglycerophosphate (14-methylpentadecanoyl, iso-C16)  (cytosol)
   Genes: WUK_RS14620

91. isoheptadecanoyl-glycerol-3-phosphate O-acyltransferase (G3PATI17), EC 2.3.1.15
   Glycerol 3-phosphate + fa11coa, Iso-C17:0 CoA Isoheptadecanoyl-CoA → 1-isoheptadecanoyl-sn-glycerol 3-phosphate (15-methyl-hexadecanoyl, iso-C17) + CoA  (cytosol)
   Genes: WUK_RS14890 and WUK_RS14135

92. isoheptadecanoyl-1-acylglycerol-3-phosphate O-acyltransferase (ACOAAGPATI17), EC 2.3.1.51
   1-isoheptadecanoyl-sn-glycerol 3-phosphate (15-methyl-hexadecanoyl, iso-C17) + fa11coa, Iso-C17:0 CoA Isoheptadecanoyl-CoA → CoA + 1,2-diisoheptadecanoyl-sn-glycerol 3-phosphate (15-methyl-hexadecanoyl, iso-C17)  (cytosol)
   Genes: WUK_RS11985

93. isoheptadecanoyl-phosphatidate cytidylyltransferase (DASYNI17), EC 2.7.7.41
   CTP + H+ + 1,2-diisoheptadecanoyl-sn-glycerol 3-phosphate (15-methyl-hexadecanoyl, iso-C17) → CDP-1,2-diisoheptadecanoylglycerol (15-methyl-hexadecanoyl, iso-C17) + Diphosphate  (cytosol)
   Genes: WUK_RS14730

94. isoheptadecanoyl-CDPdiacylglycerolsn-glycerol-3-phosphate 3-phosphatidyltransferase (PGSAI17), EC 2.7.8.5
   CDP-1,2-diisoheptadecanoylglycerol (15-methyl-hexadecanoyl, iso-C17) + Glycerol 3-phosphate → CMP + H+ + Phosphatidylglycerophosphate (15-methyl-hexadecanoyl, iso-C17)  (cytosol)
   Genes: WUK_RS14620

95. isoheptadecanoyl-Phosphatidylglycerophosphate phosphohydrolase (PGPPI17), EC 3.1.3.27
   H2O + Phosphatidylglycerophosphate (15-methyl-hexadecanoyl, iso-C17) → Phosphatidylglycerol (15-methyl-hexadecanoyl, iso-C17) + phosphate  (cytosol)

96. isoheptadecanoyl-CDPdiacylglycerol-serine O-phosphatidyltransferase (PSSAI17), EC 2.7.8.8
   CDP-1,2-diisoheptadecanoylglycerol (15-methyl-hexadecanoyl, iso-C17) + L-serine → CMP + H+ + Phosphatidylserine (15-methyl-hexadecanoyl, iso-C17)  (cytosol)

97. isoheptadecanoyl-phosphatidylserine decarboxylase (PSDI17), EC 4.1.1.65
   H+ + Phosphatidylserine (15-methyl-hexadecanoyl, iso-C17) → CO2 + Phosphatidylethanolamine (15-methyl-hexadecanoyl, iso-C17)  (cytosol)

98. isoheptadecanoyl-phosphatidic acid phosphatase (PAI17P), EC 3.1.3.4
   H2O + 1,2-diisoheptadecanoyl-sn-glycerol 3-phosphate (15-methyl-hexadecanoyl, iso-C17) → 1,2-Diisoheptadecanoyl-sn-glycerol + phosphate  (cytosol)

99. isoheptadecanoyl-Diacylglycerol kinase (IHDGK), EC 2.7.1.107
   1,2-Diisoheptadecanoyl-sn-glycerol + ATP → ADP + H+ + 1,2-diisoheptadecanoyl-sn-glycerol 3-phosphate (15-methyl-hexadecanoyl, iso-C17)  (cytosol)
   Genes: WUK_RS12795

100. glycerol-3-phosphate cytidylyltransferase (G3PCT), EC 2.7.7.39
   CTP + Glycerol 3-phosphate + H+ → CDPglycerol + Diphosphate  (cytosol)
   Genes: WUK_RS17520

101. Glycerol-3-Phosphate Dehydrogenase (NAD) (G3PD1), EC 1.1.1.94
   Glycerol 3-phosphate + NAD+ ⇌ Dihydroxyacetone phosphate + H+ + NADH  (cytosol)
   Genes: WUK_RS13580

102. Alkaline Phosphatase (ALKP), EC 3.1.3.1
   Dihydroxyacetone phosphate + H2O → glycerone + phosphate  (cytosol)
   Genes: WUK_RS07410

103. glycerol-3-phosphate dehydrogenase (NADP) (G3PD2), EC 1.1.1.94
   Glycerol 3-phosphate + NADP+ → Dihydroxyacetone phosphate + H+ + NADPH  (cytosol)
   Genes: WUK_RS13580

104. glycerol-3-phosphate dehydrogenase (ubiquinone-8) (G3PD5), EC 1.1.99.5
   Glycerol 3-phosphate + Ubiquinone-8 → Dihydroxyacetone phosphate + Ubiquinol-8  (cytosol)
   Genes: WUK_RS14535

105. glycerol-3-phosphate dehydrogenase (menaquinone-8) (G3PD6), EC 1.1.99.5
   Glycerol 3-phosphate + Menaquinone 8 → Dihydroxyacetone phosphate + Menaquinol 8  (cytosol)
   Genes: WUK_RS14535

106. glycerol-3-phosphate dehydrogenase (demethylmenaquinone-8) (G3PD7), EC 1.1.99.5
   2-Demethylmenaquinone 8 + Glycerol 3-phosphate → 2-Demethylmenaquinol 8 + Dihydroxyacetone phosphate  (cytosol)
   Genes: WUK_RS14535

107. glycerol 3 phosphate dehydrogenase FAD irreversible (G3PD8i)
   FAD + Glycerol 3-phosphate → Dihydroxyacetone phosphate + FADH2  (cytosol)
   Genes: WUK_RS14535

108. Phosphatidylserine syntase (n-C18:0) (PSSA180), EC 2.7.8.8
   CDP-1,2-dioctadecanoylglycerol + L-serine → CMP + H+ + phosphatidylserine (dioctadecanoyl, n-C18:0)  (cytosol)

109. Phosphatidylserine decarboxylase (n-C18:0) (PSD180), EC 4.1.1.65
   H+ + phosphatidylserine (dioctadecanoyl, n-C18:0) → CO2 + phosphatidylethanolamine (dioctadecanoyl, n-C18:0)  (cytosol)

110. anteisopentadecanoyl-UDP-glucosyltransferase (monoglucosyl) (AIPDUDPMG)
   1,2-Dianteisopentadecanoyl-sn-glycerol + UDPglucose ⇌ H+ + Monoglucosyl-1,2 dianteisopentadecanoylglycerol + UDP  (cytosol)
   Genes: WUK_RS15930

111. anteisopentadecanoyl-UDP-glucosyltransferase (diglucosyl) (AIPDUDPG)
   Monoglucosyl-1,2 dianteisopentadecanoylglycerol + UDPglucose ⇌ Diglucosyl-1,2 dianteisopentadecanoylglycerol + H+ + UDP  (cytosol)
   Genes: WUK_RS15930

112. 6-carboxyhexanoate-CoA ligase (CHCOAL), EC 6.2.1.14
   ATP + CoA + Pimelate → AMP + Pimeloyl-CoA + Diphosphate  (cytosol)

113. diacylglycerol kinase (n-C12:0) (DAGK120), EC 2.7.1.107
   1,2-Diacyl-sn-glycerol (didodecanoyl, n-C12:0) + ATP → ADP + H+ + 1,2-didodecanoyl-sn-glycerol 3-phosphate  (cytosol)
   Genes: WUK_RS12795

114. diacylglycerol kinase (n-C14:0) (DAGK140), EC 2.7.1.107
   1,2-Diacyl-sn-glycerol (ditetradecanoyl, n-C14:0) + ATP → ADP + H+ + 1,2-ditetradecanoyl-sn-glycerol 3-phosphate  (cytosol)
   Genes: WUK_RS12795

115. diacylglycerol kinase (n-C14:1) (DAGK141), EC 2.7.1.107
   1,2-Diacyl-sn-glycerol (ditetradec-7-enoyl, n-C14:1) + ATP → ADP + H+ + 1,2-ditetradec-7-enoyl-sn-glycerol 3-phosphate  (cytosol)
   Genes: WUK_RS12795

116. diacylglycerol kinase (n-C16:0) (DAGK160), EC 2.7.1.107
   1,2-Diacyl-sn-glycerol (dihexadecanoyl, n-C16:0) + ATP → ADP + H+ + 1,2-dihexadecanoyl-sn-glycerol 3-phosphate  (cytosol)
   Genes: WUK_RS12795

117. diacylglycerol kinase (n-C16:1) (DAGK161), EC 2.7.1.107
   1,2-Diacyl-sn-glycerol (dihexadec-9-enoyl, n-C16:1) + ATP → ADP + H+ + 1,2-dihexadec-9-enoyl-sn-glycerol 3-phosphate  (cytosol)
   Genes: WUK_RS12795

118. diacylglycerol kinase (n-C18:1) (DAGK181), EC 2.7.1.107
   1,2-Diacyl-sn-glycerol (dioctadec-11-enoyl, n-C18:1) + ATP → ADP + H+ + 1,2-dioctadec-11-enoyl-sn-glycerol 3-phosphate  (cytosol)
   Genes: WUK_RS12795

119. Glycerophosphodiester Phosphodiesterase (Glycerophosphocholine) (GPDDA1), EC 3.1.4.2, 3.1.4.46
   sn-Glycero-3-phosphocholine + H2O → Choline + Glycerol 3-phosphate + H+  (cytosol)
   Genes: (WUK_RS15410 or WUK_RS06790 or WUK_RS12015) or (WUK_RS16255 or WUK_RS05945)

120. anteisopentadecanoyl-Diacylglycerol kinase (IAPDGK), EC 2.7.1.107
   1,2-Dianteisopentadecanoyl-sn-glycerol + ATP → ADP + H+ + 1,2-dianteisopentadecanoyl-sn-glycerol 3-phosphate (12-methyl-tetradecanoyl, anteiso-C15)  (cytosol)
   Genes: WUK_RS12795

121. isohexadecanoyl-Diacylglycerol kinase (IHXDGK), EC 2.7.1.107
   1,2-Diisohexadecanoyl-sn-glycerol + ATP → ADP + H+ + 1,2-diisohexadecanoyl-sn-glycerol 3-phosphate (14-methyl-pentadecanoyl, iso-C16)  (cytosol)
   Genes: WUK_RS12795

122. isopentadecanoyl-Diacylglycerol kinase (IPDGK), EC 2.7.1.107
   1,2-Diisopentadecanoyl-sn-glycerol + ATP → ADP + H+ + 1,2-diisopentadecanoyl-sn-glycerol 3-phosphate (13-methyl-tetradecanoyl, iso-C15)  (cytosol)
   Genes: WUK_RS12795

123. isotetradecanoyl-Diacylglycerol kinase (ITDGK), EC 2.7.1.107
   1,2-Diisotetradecanoyl-sn-glycerol + ATP → ADP + H+ + 1,2-diisotetradecanoyl-sn-glycerol 3-phosphate (12-methyl-tridecanoyl, iso-C14)  (cytosol)
   Genes: WUK_RS12795

124. Lysophospholipase L1 (2-acylglycerophosphoethanolamine, n-C12:0) (LPLIPAL1E120), EC 3.1.1.5
   1-Acyl-sn-glycero-3-phosphoethanolamine (n-C12:0) + H2O → laurate + sn-Glycero-3-phosphoethanolamine + H+  (cytosol)
   Genes: WUK_RS14530 or WUK_RS11785

125. Glycerophosphodiester phosphodiesterase (Glycerophosphoethanolamine) (GPDDA2), EC 3.1.4.46
   sn-Glycero-3-phosphoethanolamine + H2O → Ethanolamine + Glycerol 3-phosphate + H+  (cytosol)
   Genes: (WUK_RS06790 or WUK_RS15410 or WUK_RS12015) or (WUK_RS05945 or WUK_RS16255)

126. Lysophospholipase L1 (2-acylglycerophosphoethanolamine, n-C14:0) (LPLIPAL1E140), EC 3.1.1.5
   1-Acyl-sn-glycero-3-phosphoethanolamine (n-C14:0) + H2O → sn-Glycero-3-phosphoethanolamine + H+ + tetradecanoate (n-C14:0)  (cytosol)
   Genes: WUK_RS14530 or WUK_RS11785

127. Lysophospholipase L1 (2-acylglycerophosphoethanolamine, n-C14:1) (LPLIPAL1E141), EC 3.1.1.5
   1-Acyl-sn-glycero-3-phosphoethanolamine (n-C14:1) + H2O → sn-Glycero-3-phosphoethanolamine + H+ + tetradecenoate (n-C14:1)  (cytosol)
   Genes: WUK_RS11785 or WUK_RS14530

128. Lysophospholipase L1 (2-acylglycerophosphoethanolamine, n-C16:0) (LPLIPAL1E160), EC 3.1.1.5
   1-Acyl-sn-glycero-3-phosphoethanolamine (n-C16:0) + H2O → sn-Glycero-3-phosphoethanolamine + H+ + Hexadecanoate (n-C16:0)  (cytosol)
   Genes: WUK_RS11785 or WUK_RS14530

129. Lysophospholipase L1 (2-acylglycerophosphoethanolamine, n-C16:1) (LPLIPAL1E161), EC 3.1.1.5
   1-Acyl-sn-glycero-3-phosphoethanolamine (n-C16:1) + H2O → sn-Glycero-3-phosphoethanolamine + H+ + Hexadecenoate (n-C16:1)  (cytosol)
   Genes: WUK_RS11785 or WUK_RS14530

130. Lysophospholipase L1 (2-acylglycerophosphoethanolamine, n-C18:0) (LPLIPAL1E180), EC 3.1.1.5
   1-Acyl-sn-glycero-3-phosphoethanolamine (n-C18:0) + H2O → sn-Glycero-3-phosphoethanolamine + H+ + octadecanoate (n-C18:0)  (cytosol)
   Genes: WUK_RS11785 or WUK_RS14530

131. Lysophospholipase L1 (2-acylglycerophosphoethanolamine, n-C18:1) (LPLIPAL1E181), EC 3.1.1.5
   1-Acyl-sn-glycero-3-phosphoethanolamine (n-C18:1) + H2O → sn-Glycero-3-phosphoethanolamine + H+ + octadecenoate (n-C18:1)  (cytosol)
   Genes: WUK_RS14530 or WUK_RS11785

132. Lysophospholipase L1 (2-acylglycerophosphoglycerol, n-C12:0) (LPLIPAL1G120), EC 3.1.1.5
   1-Acyl-sn-glycero-3-phosphoglycerol (n-C12:0) + H2O → laurate + Glycerophosphoglycerol + H+  (cytosol)
   Genes: WUK_RS14530 or WUK_RS11785

133. Glycerophosphodiester phosphodiesterase (Glycerophosphoglycerol) (GPDDA4), EC 3.1.4.46
   Glycerophosphoglycerol + H2O → Glycerol 3-phosphate + Glycerol + H+  (cytosol)
   Genes: (WUK_RS15410 or WUK_RS06790 or WUK_RS12015) or (WUK_RS16255 or WUK_RS05945)

134. Lysophospholipase L1 (2-acylglycerophosphoglycerol, n-C14:0) (LPLIPAL1G140), EC 3.1.1.5
   1-Acyl-sn-glycero-3-phosphoglycerol (n-C14:0) + H2O → Glycerophosphoglycerol + H+ + tetradecanoate (n-C14:0)  (cytosol)
   Genes: WUK_RS11785 or WUK_RS14530

135. Lysophospholipase L1 (2-acylglycerophosphoglycerol, n-C14:1) (LPLIPAL1G141), EC 3.1.1.5
   1-Acyl-sn-glycero-3-phosphoglycerol (n-C14:1) + H2O → Glycerophosphoglycerol + H+ + tetradecenoate (n-C14:1)  (cytosol)
   Genes: WUK_RS11785 or WUK_RS14530

136. Lysophospholipase L1 (2-acylglycerophosphoglycerol, n-C16:0) (LPLIPAL1G160), EC 3.1.1.5
   1-Acyl-sn-glycero-3-phosphoglycerol (n-C16:0) + H2O → Glycerophosphoglycerol + H+ + Hexadecanoate (n-C16:0)  (cytosol)
   Genes: WUK_RS11785 or WUK_RS14530

137. Lysophospholipase L1 (2-acylglycerophosphoglycerol, n-C16:1) (LPLIPAL1G161), EC 3.1.1.5
   1-Acyl-sn-glycero-3-phosphoglycerol (n-C16:1) + H2O → Glycerophosphoglycerol + H+ + Hexadecenoate (n-C16:1)  (cytosol)
   Genes: WUK_RS14530 or WUK_RS11785

138. Lysophospholipase L1 (2-acylglycerophosphoglycerol, n-C18:0) (LPLIPAL1G180), EC 3.1.1.5
   1-Acyl-sn-glycero-3-phosphoglycerol (n-C18:0) + H2O → Glycerophosphoglycerol + H+ + octadecanoate (n-C18:0)  (cytosol)
   Genes: WUK_RS11785 or WUK_RS14530

139. Lysophospholipase L1 (2-acylglycerophosphoglycerol, n-C18:1) (LPLIPAL1G181), EC 3.1.1.5
   1-Acyl-sn-glycero-3-phosphoglycerol (n-C18:1) + H2O → Glycerophosphoglycerol + H+ + octadecenoate (n-C18:1)  (cytosol)
   Genes: WUK_RS11785 or WUK_RS14530

140. Lysophospholipase L2 (2-acylglycerophosphotidate, n-C12:0) (LPLIPAL2A120), EC 3.1.1.5
   2-dodecanoyl-sn-glycerol 3-phosphate + H2O → laurate + Glycerol 3-phosphate + 2 H+  (cytosol)
   Genes: WUK_RS14530 or WUK_RS11785

141. Lysophospholipase L2 (2-acylglycerophosphotidate, n-C14:0) (LPLIPAL2A140), EC 3.1.1.5
   2-tetradecanoyl-sn-glycerol 3-phosphate + H2O → Glycerol 3-phosphate + 2 H+ + tetradecanoate (n-C14:0)  (cytosol)
   Genes: WUK_RS14530 or WUK_RS11785

142. Lysophospholipase L2 (2-acylglycerophosphotidate, n-C14:1) (LPLIPAL2A141), EC 3.1.1.5
   2-tetradec-7-enoyl-sn-glycerol 3-phosphate + H2O → Glycerol 3-phosphate + 2 H+ + tetradecenoate (n-C14:1)  (cytosol)
   Genes: WUK_RS14530 or WUK_RS11785

143. Lysophospholipase L2 (2-acylglycerophosphotidate, n-C16:0) (LPLIPAL2A160), EC 3.1.1.5
   2-hexadecanoyl-sn-glycerol 3-phosphate + H2O → Glycerol 3-phosphate + 2 H+ + Hexadecanoate (n-C16:0)  (cytosol)
   Genes: WUK_RS11785 or WUK_RS14530

144. Lysophospholipase L2 (2-acylglycerophosphotidate, n-C16:1) (LPLIPAL2A161), EC 3.1.1.5
   2-hexadec-9-enoyl-sn-glycerol 3-phosphate + H2O → Glycerol 3-phosphate + 2 H+ + Hexadecenoate (n-C16:1)  (cytosol)
   Genes: WUK_RS14530 or WUK_RS11785

145. Lysophospholipase L2 (2-acylglycerophosphotidate, n-C18:0) (LPLIPAL2A180), EC 3.1.1.5
   2-octadecanoyl-sn-glycerol 3-phosphate + H2O → Glycerol 3-phosphate + 2 H+ + octadecanoate (n-C18:0)  (cytosol)
   Genes: WUK_RS11785 or WUK_RS14530

146. Lysophospholipase L2 (2-acylglycerophosphotidate, n-C18:1) (LPLIPAL2A181), EC 3.1.1.5
   2-octadec-11-enoyl-sn-glycerol 3-phosphate + H2O → Glycerol 3-phosphate + 2 H+ + octadecenoate (n-C18:1)  (cytosol)
   Genes: WUK_RS11785 or WUK_RS14530

147. Lysophospholipase L2 (2-acylglycerophosphoethanolamine, n-C12:0) (LPLIPAL2E120), EC 3.1.1.5
   2-Acyl-sn-glycero-3-phosphoethanolamine (n-C12:0) + H2O → laurate + sn-Glycero-3-phosphoethanolamine + H+  (cytosol)
   Genes: WUK_RS11785 or WUK_RS14530

148. Lysophospholipase L2 (2-acylglycerophosphoethanolamine, n-C14:0) (LPLIPAL2E140), EC 3.1.1.5
   2-Acyl-sn-glycero-3-phosphoethanolamine (n-C14:0) + H2O → sn-Glycero-3-phosphoethanolamine + H+ + tetradecanoate (n-C14:0)  (cytosol)
   Genes: WUK_RS11785 or WUK_RS14530

149. Lysophospholipase L2 (2-acylglycerophosphoethanolamine, n-C14:1) (LPLIPAL2E141), EC 3.1.1.5
   2-Acyl-sn-glycero-3-phosphoethanolamine (n-C14:1) + H2O → sn-Glycero-3-phosphoethanolamine + H+ + tetradecenoate (n-C14:1)  (cytosol)
   Genes: WUK_RS14530 or WUK_RS11785

150. Lysophospholipase L2 (2-acylglycerophosphoethanolamine, n-C16:0) (LPLIPAL2E160), EC 3.1.1.5
   2-Acyl-sn-glycero-3-phosphoethanolamine (n-C16:0) + H2O → sn-Glycero-3-phosphoethanolamine + H+ + Hexadecanoate (n-C16:0)  (cytosol)
   Genes: WUK_RS14530 or WUK_RS11785

151. Lysophospholipase L2 (2-acylglycerophosphoethanolamine, n-C16:1) (LPLIPAL2E161), EC 3.1.1.5
   2-Acyl-sn-glycero-3-phosphoethanolamine (n-C16:1) + H2O → sn-Glycero-3-phosphoethanolamine + H+ + Hexadecenoate (n-C16:1)  (cytosol)
   Genes: WUK_RS11785 or WUK_RS14530

152. Lysophospholipase L2 (2-acylglycerophosphoethanolamine, n-C18:0) (LPLIPAL2E180), EC 3.1.1.5
   2-Acyl-sn-glycero-3-phosphoethanolamine (n-C18:0) + H2O → sn-Glycero-3-phosphoethanolamine + H+ + octadecanoate (n-C18:0)  (cytosol)
   Genes: WUK_RS11785 or WUK_RS14530

153. Lysophospholipase L2 (2-acylglycerophosphoethanolamine, n-C18:1) (LPLIPAL2E181), EC 3.1.1.5
   2-Acyl-sn-glycero-3-phosphoethanolamine (n-C18:1) + H2O → sn-Glycero-3-phosphoethanolamine + H+ + octadecenoate (n-C18:1)  (cytosol)
   Genes: WUK_RS14530 or WUK_RS11785

154. Lysophospholipase L2 (2-acylglycerophosphoglycerol, n-C12:0) (LPLIPAL2G120), EC 3.1.1.5
   2-Acyl-sn-glycero-3-phosphoglycerol (n-C12:0) + H2O → laurate + Glycerophosphoglycerol + H+  (cytosol)
   Genes: WUK_RS11785 or WUK_RS14530

155. Lysophospholipase L2 (2-acylglycerophosphoglycerol, n-C14:0) (LPLIPAL2G140), EC 3.1.1.5
   2-Acyl-sn-glycero-3-phosphoglycerol (n-C14:0) + H2O → Glycerophosphoglycerol + H+ + tetradecanoate (n-C14:0)  (cytosol)
   Genes: WUK_RS14530 or WUK_RS11785

156. Lysophospholipase L2 (2-acylglycerophosphoglycerol, n-C14:1) (LPLIPAL2G141), EC 3.1.1.5
   2-Acyl-sn-glycero-3-phosphoglycerol (n-C14:1) + H2O → Glycerophosphoglycerol + H+ + tetradecenoate (n-C14:1)  (cytosol)
   Genes: WUK_RS11785 or WUK_RS14530

157. Lysophospholipase L2 (2-acylglycerophosphoglycerol, n-C16:0) (LPLIPAL2G160), EC 3.1.1.5
   2-Acyl-sn-glycero-3-phosphoglycerol (n-C16:0) + H2O → Glycerophosphoglycerol + H+ + Hexadecanoate (n-C16:0)  (cytosol)
   Genes: WUK_RS11785 or WUK_RS14530

158. Lysophospholipase L2 (2-acylglycerophosphoglycerol, n-C16:1) (LPLIPAL2G161), EC 3.1.1.5
   2-Acyl-sn-glycero-3-phosphoglycerol (n-C16:1) + H2O → Glycerophosphoglycerol + H+ + Hexadecenoate (n-C16:1)  (cytosol)
   Genes: WUK_RS11785 or WUK_RS14530

159. Lysophospholipase L2 (2-acylglycerophosphoglycerol, n-C18:0) (LPLIPAL2G180), EC 3.1.1.5
   2-Acyl-sn-glycero-3-phosphoglycerol (n-C18:0) + H2O → Glycerophosphoglycerol + H+ + octadecanoate (n-C18:0)  (cytosol)
   Genes: WUK_RS14530 or WUK_RS11785

160. Lysophospholipase L2 (2-acylglycerophosphoglycerol, n-C18:1) (LPLIPAL2G181), EC 3.1.1.5
   2-Acyl-sn-glycero-3-phosphoglycerol (n-C18:1) + H2O → Glycerophosphoglycerol + H+ + octadecenoate (n-C18:1)  (cytosol)
   Genes: WUK_RS14530 or WUK_RS11785